Amino sugar and nucleotide sugar metabolism in Mycoplasma agalactiae (strain PG2)
Subsystem of Path2Models BMID000000141876, a genome-scale metabolic model of Mycoplasma agalactiae (strain PG2). It holds 6 reactions and 7 genes.
The model assigns no subsystems; reactions are grouped by the KEGG pathway of their KEGG reaction, so a group may be only a fragment of its pathway. Arrows are two-way because the pipeline did not curate directions.

- beta-D-fructofuranose 6-phosphate(2-) ⇌ alpha-D-glucose 6-phosphate(2-) in the intracellular. alpha-D-Glucose 6-phosphate ketol-isomerase (EC 5.3.1.9), encoded by MAG_RS01650 or MetaCyc_GC0J_356_MONOMER or MetaCyc_GC0J_357_MONOMER.
- alpha-D-glucose 6-phosphate(2-) ⇌ alpha-D-glucose 1-phosphate(2-) in the intracellular. alpha-D-Glucose 1-phosphate 1,6-phosphomutase (EC 5.4.2.10, 5.4.2.2, 5.4.2.5, 5.4.2.6, 5.4.2.8), encoded by MetaCyc_GC0J_513_MONOMER.
- H(+) + diphosphate(3-) + UDP-D-glucose(2-) ⇌ H(+) + UTP (3-) + alpha-D-glucose 1-phosphate(2-) in the intracellular. UTP:alpha-D-glucose-1-phosphate uridylyltransferase (EC 2.7.7.9), encoded by MAG_RS02330 or MetaCyc_GC0J_482_MONOMER.
- alpha-D-mannose 1-phosphate(2-) ⇌ D-mannopyranose 6-phosphate(2-) in the intracellular. D-mannose 6-phosphate 1,6-phosphomutase (EC 5.4.2.8), encoded by MAG_RS02370 or MetaCyc_GC0J_513_MONOMER.
- beta-D-fructofuranose 6-phosphate(2-) ⇌ D-mannopyranose 6-phosphate(2-) in the intracellular. D-mannose-6-phosphate aldose-ketose-isomerase (EC 5.3.1.8), no gene assigned.
- H(+) + GTP + alpha-D-mannose 1-phosphate(2-) ⇌ diphosphate(3-) + GDP-alpha-D-mannose in the intracellular. GTP:alpha-D-mannose-1-phosphate guanylyltransferase (EC 2.7.7.13), no gene assigned.

Genes: MAG_RS01650, MetaCyc_GC0J_356_MONOMER, MetaCyc_GC0J_357_MONOMER, MAG_RS02330, MetaCyc_GC0J_482_MONOMER, MAG_RS02370, MetaCyc_GC0J_513_MONOMER